One subsystem of SRR9275024.asm1 (Gibbons-Lab/2021_microbiome_course_data), a genome-scale metabolic model of an organism or community that the file does not name: 22 reactions and 24 genes.
The model file names no subsystems; reactions are grouped by the subsystem or pathway that their identifiers have in BiGG, VMH, KEGG or MetaCyc, so a group may be only a fragment of its pathway.

1. 3-deoxy-D-arabino-heptulosonate 7-phosphate synthetase, EC 2.5.1.54
   D-Erythrose 4-phosphate + H2O + Phosphoenolpyruvate -> 2-Dehydro-3-deoxy-D-arabino-heptonate 7-phosphate + Phosphate  (cytosol)
   Genes: k141_50_36 or k141_50_37

2. 3-dehydroquinate synthase, EC 4.2.3.4
   2-Dehydro-3-deoxy-D-arabino-heptonate 7-phosphate -> 3-Dehydroquinate + Phosphate  (cytosol)
   Genes: k141_25_182

3. 3-dehydroquinate dehydratase, irreversible, EC 4.2.1.10
   3-Dehydroquinate -> 3-Dehydroshikimate + H2O  (cytosol)
   Genes: k141_25_181 or k141_25_182 or k141_54_23

4. Shikimate dehydrogenase, EC 1.1.1.25, 1.1.1.282
   3-Dehydroshikimate + H+ + NADPH <-> NADP+ + Shikimate  (cytosol)
   Genes: k141_25_182 or k141_33_40

5. Shikimate kinase, EC 2.7.1.71
   ATP + Shikimate -> ADP + H+ + Shikimate 5-phosphate  (cytosol)
   Genes: k141_25_182

6. 3-phosphoshikimate 1-carboxyvinyltransferase, EC 2.5.1.19
   Phosphoenolpyruvate + Shikimate 5-phosphate <-> 5-O-(1-Carboxyvinyl)-3-phosphoshikimate + Phosphate  (cytosol)
   Genes: k141_25_182 or k141_66_16

7. Chorismate synthase, EC 4.2.3.5
   5-O-(1-Carboxyvinyl)-3-phosphoshikimate -> Chorismate + Phosphate  (cytosol)
   Genes: k141_25_183

8. Anthranilate synthase, EC 4.1.3.27
   Chorismate + L-Glutamine -> Anthranilate + L-Glutamate + H+ + Pyruvate  (cytosol)
   Genes: k141_33_24 or k141_7_25 or (k141_33_24 and k141_56_54) or (k141_33_24 and k141_7_25)

9. Anthranilate phosphoribosyltransferase, EC 2.4.2.18
   Anthranilate + 5-Phospho-alpha-D-ribose 1-diphosphate -> Diphosphate + N-(5-Phospho-D-ribosyl)anthranilate  (cytosol)
   Genes: k141_33_24 or k141_56_54 or k141_7_25

10. Phosphoribosylanthranilate isomerase (irreversible), EC 5.3.1.24
   N-(5-Phospho-D-ribosyl)anthranilate -> 1-(2-Carboxyphenylamino)-1-deoxy-D-ribulose 5-phosphate  (cytosol)
   Genes: k141_17_63

11. Indole-3-glycerol-phosphate synthase, EC 4.1.1.48
   1-(2-Carboxyphenylamino)-1-deoxy-D-ribulose 5-phosphate + H+ -> C'-(3-Indolyl)-glycerol 3-phosphate + CO2 + H2O  (cytosol)
   Genes: k141_41_17 or k141_7_25

12. Tryptophan synthase (indoleglycerol phosphate), EC 4.2.1.20
   C'-(3-Indolyl)-glycerol 3-phosphate + L-Serine -> Glyceraldehyde 3-phosphate + H2O + L-Tryptophan  (cytosol)
   Genes: k141_41_16 or k141_41_17 or (k141_41_16 and k141_41_17)

13. Tryptophan synthase (indoleglycerol phosphate), EC 4.1.2.8, 4.2.1.20
   C'-(3-Indolyl)-glycerol 3-phosphate -> Glyceraldehyde 3-phosphate + Indole  (cytosol)
   Genes: k141_41_16 or k141_41_17 or (k141_41_16 and k141_41_17)

14. Tryptophan synthase (indole), EC 4.2.1.122, 4.2.1.20
   Indole + L-Serine -> H2O + L-Tryptophan  (cytosol)
   Genes: k141_41_17 or (k141_41_16 and k141_41_17)

15. Phenylalanine transaminase, EC 2.6.1.1, 2.6.1.5, 2.6.1.57, 2.6.1.9
   2-Oxoglutarate + L-Phenylalanine <-> L-Glutamate + Phenylpyruvate  (cytosol)
   Genes: k141_14_104 or k141_23_5 or k141_33_48 or k141_48_21 or k141_6_30 or k141_74_29

16. Tyrosine transaminase, EC 2.6.1.1, 2.6.1.5, 2.6.1.57, 2.6.1.9
   2-Oxoglutarate + L-Tyrosine <-> 3-(4-Hydroxyphenyl)pyruvate + L-Glutamate  (cytosol)
   Genes: k141_14_104 or k141_23_5 or k141_33_48 or k141_48_21 or k141_6_30

17. Tyrosine transaminase  irreversible, EC 2.6.1.1, 2.6.1.5, 2.6.1.57, 2.6.1.9
   3-(4-Hydroxyphenyl)pyruvate + L-Glutamate -> 2-Oxoglutarate + L-Tyrosine  (cytosol)
   Genes: k141_23_5 or k141_74_29

18. Chorismate mutase, EC 5.4.99.5
   Chorismate -> Prephenate  (cytosol)
   Genes: k141_31_47

19. Prephenate dehydrogenase, EC 1.3.1.12
   NAD+ + Prephenate -> 3-(4-Hydroxyphenyl)pyruvate + CO2 + NADH  (cytosol)
   Genes: k141_31_47 or k141_56_15

20. Prephenate dehydratase, EC 4.2.1.51, 4.2.1.91
   H+ + Prephenate -> CO2 + H2O + Phenylpyruvate  (cytosol)
   Genes: k141_56_14

21. Indole 3 pyruvate decarboxylase, EC 4.1.1.43, 4.1.1.74
   H+ + Indolepyruvate <-> CO2 + Indole 3 acetaldehyde  (cytosol)

22. Aldehyde dehydrogenase  indole 3 acetaldehyde  NADP, EC 1.2.1.5
   H2O + Indole 3 acetaldehyde + NADP+ -> 2 H+ + Indole 3 acetate + NADPH  (cytosol)
   Genes: k141_74_48

Genes: k141_74_48, k141_33_24, k141_56_54, k141_7_25, k141_31_47, k141_25_183, k141_50_36, k141_50_37, k141_25_182, k141_25_181, k141_54_23, k141_41_17, k141_14_104, k141_23_5, k141_33_48, k141_48_21, k141_6_30, k141_74_29, k141_56_15, k141_56_14, k141_17_63, k141_66_16, k141_33_40, k141_41_16

Subsystem: Tyrosine, Tryptophan, and Phenylalanine Metabolism